A KEGG organism pathway
Organism: Nipponia nippon (crested ibis) (Eukaryotes > Animals > Birds > other Neoaves) (part 6 of 13)
Projected from a reference pathway through KEGG orthologs, so not all of it need apply to this organism.

[Reaction sequence 87 (genes listed for only part of it)]
- Alternative to step 5: Glyoxylate <=> Glycine. L-Alanine + Glyoxylate <=> Pyruvate + Glycine (R00369, EC 2.6.1.44). Catalysed by alanine-glyoxylate transaminase / (R)-3-amino-2-methylpropionate-pyruvate transaminase: AGXT2; alanine-glyoxylate transaminase / serine-glyoxylate transaminase / serine-pyruvate transaminase: AGXT.
Step 6: Glycine <=> L-Serine. Reaction R00945 (SHMT1, SHMT2), as in step 1 of reaction sequence 27.
Step 7: L-Serine + Glyoxylate <=> Hydroxypyruvate + Glycine (R00588, EC 2.6.1.45). Catalysed by alanine-glyoxylate transaminase / serine-glyoxylate transaminase / serine-pyruvate transaminase: AGXT.
Step 8: Hydroxypyruvate <=> D-Glycerate. D-Glycerate + NAD+ <=> Hydroxypyruvate + NADH + H+ (R01388, EC 1.1.1.81). Catalysed by glyoxylate/hydroxypyruvate reductase: GRHPR (104012536). Alternatively: D-Glycerate + NADP+ <=> Hydroxypyruvate + NADPH + H+ (R01392, EC 1.1.1.79, 1.1.1.81). Catalysed by glyoxylate/hydroxypyruvate reductase: GRHPR.
Step 9: D-Glycerate <=> 3-Phospho-D-glycerate. Reaction R01514. No gene is listed for this step.
Step 10: From the product of step 7: Glycine <=> Ammonia. Reaction R01221 (GLDC, DLD, AMT, GCSH), as in step 4 of reaction sequence 40.

[Reaction sequence 88 (genes listed for only part of it)]
Step 1: L-Glutamate <=> L-Glutamyl-tRNA(Glu). tRNA(Glu) + L-Glutamate + ATP <=> L-Glutamyl-tRNA(Glu) + Diphosphate + AMP (R05578, EC 6.1.1.17). Catalysed by glutamyl-tRNA synthetase: EARS2 (104015283); bifunctional glutamyl/prolyl-tRNA synthetase: EPRS1 (104019706).
Step 2: L-Glutamyl-tRNA(Glu) <=> (S)-4-Amino-5-oxopentanoate. Reaction R04109. No gene is listed for this step.
Step 3: (S)-4-Amino-5-oxopentanoate <=> 5-Aminolevulinate. Reaction R02272. No gene is listed for this step.
Step 4: 5-Aminolevulinate <=> Porphobilinogen. 2 5-Aminolevulinate <=> Porphobilinogen + 2 H2O (R00036, EC 4.2.1.24). Catalysed by porphobilinogen synthase: ALAD (104022682).
Step 5: Porphobilinogen <=> Hydroxymethylbilane. 4 Porphobilinogen + H2O <=> Hydroxymethylbilane + 4 Ammonia (R00084, EC 2.5.1.61). Catalysed by hydroxymethylbilane synthase: HMBS (104016214).
Step 6: Hydroxymethylbilane <=> Uroporphyrinogen III. Hydroxymethylbilane <=> Uroporphyrinogen III + H2O (R03165, EC 4.2.1.75). Catalysed by uroporphyrinogen-III synthase: UROS (104022080).
Step 7: Uroporphyrinogen III <=> Coproporphyrinogen III. Uroporphyrinogen III <=> Coproporphyrinogen III + 4 CO2 (R03197, EC 4.1.1.37). Catalysed by uroporphyrinogen decarboxylase: UROD (104015547).
Step 8: Coproporphyrinogen III <=> Protoporphyrinogen IX. Coproporphyrinogen III + Oxygen <=> Protoporphyrinogen IX + 2 CO2 + 2 H2O (R03220, EC 1.3.3.3). Catalysed by coproporphyrinogen III oxidase: CPOX (104014155).
Step 9: Protoporphyrinogen IX <=> Protoporphyrin. Reaction R03222 or R09489 or R12605. No gene is listed for this step.
Step 10: Protoporphyrin <=> Heme. Protoporphyrin + Fe2+ <=> Heme + 2 H+ (R00310, EC 4.98.1.1). Catalysed by protoporphyrin/coproporphyrin ferrochelatase: FECH (104010847).

[Reaction sequence 89 (genes listed for only part of it)]
Step 1: Pregnenolone <=> 17alpha-Hydroxypregnenolone. Reaction R03783 (CYP17A1), as in step 1 of reaction sequence 17.
Step 2: 17alpha-Hydroxypregnenolone <=> 17alpha-Hydroxyprogesterone. 17alpha-Hydroxypregnenolone + NAD+ <=> 17alpha-Hydroxyprogesterone + NADH + H+ (R03327, EC 1.1.1.145, 5.3.3.1). Catalysed by 3beta-hydroxy-Delta5-steroid dehydrogenase / steroid Delta-isomerase: 104008615.
Step 3: 17alpha-Hydroxyprogesterone <=> 5alpha-Pregnan-17alpha-ol-3,20-dione. 5alpha-Pregnan-17alpha-ol-3,20-dione + NADP+ <=> 17alpha-Hydroxyprogesterone + NADPH + H+ (R13215, EC 1.3.1.22). Catalysed by 3-oxo-5-alpha-steroid 4-dehydrogenase 1: SRD5A1.
Step 4: 5alpha-Pregnan-17alpha-ol-3,20-dione <=> 5alpha-Pregnane-3alpha,17alpha-diol-20-one. Reaction R13216 or R13217. No gene is listed for this step.
Step 5: 5alpha-Pregnane-3alpha,17alpha-diol-20-one <=> Androsterone. 5alpha-Pregnane-3alpha,17alpha-diol-20-one + [Reduced NADPH---hemoprotein reductase] + Oxygen <=> Androsterone + Acetate + [Oxidized NADPH---hemoprotein reductase] + H2O (R13218, EC 1.14.14.32). Catalysed by steroid 17alpha-monooxygenase / 17alpha-hydroxyprogesterone deacetylase: CYP17A1.
Step 6: Androsterone <=> Androstan-3alpha,17beta-diol. Androstan-3alpha,17beta-diol + NAD+ <=> Androsterone + NADH + H+ (R13039, EC 1.1.1.-). Catalysed by hydroxysteroid 17beta dehydrogenase 11: 104019866. Alternatively: Androsterone + NADPH + H+ <=> Androstan-3alpha,17beta-diol + NADP+ (R13219, EC 1.1.1.64). Catalysed by testosterone 17beta-dehydrogenase (NADP+): HSD17B3.
Step 7: Androstan-3alpha,17beta-diol <=> Dihydrotestosterone. Androstan-3alpha,17beta-diol + NAD+ <=> Dihydrotestosterone + NADH + H+ (R04330, EC 1.1.1.-). Catalysed by retinol dehydrogenase / 3alpha-hydroxysteroid dehydrogenase: DHRS9 (104009981).

[Reaction sequence 90]
Step 1: L-Glutamine <=> Carbamoyl phosphate. 2 ATP + L-Glutamine + HCO3- + H2O <=> 2 ADP + Orthophosphate + L-Glutamate + Carbamoyl phosphate (R00575, EC 6.3.5.5). Catalysed by carbamoyl-phosphate synthase / aspartate carbamoyltransferase / dihydroorotase: CAD (104009152).
Step 2: Carbamoyl phosphate <=> N-Carbamoyl-L-aspartate. Carbamoyl phosphate + L-Aspartate <=> Orthophosphate + N-Carbamoyl-L-aspartate (R01397, EC 2.1.3.2). Catalysed by carbamoyl-phosphate synthase / aspartate carbamoyltransferase / dihydroorotase: CAD.
Step 3: N-Carbamoyl-L-aspartate <=> (S)-Dihydroorotate. (S)-Dihydroorotate + H2O <=> N-Carbamoyl-L-aspartate (R01993, EC 3.5.2.3). Catalysed by carbamoyl-phosphate synthase / aspartate carbamoyltransferase / dihydroorotase: CAD.
Step 4: (S)-Dihydroorotate <=> Orotate. (S)-Dihydroorotate + Quinone <=> Orotate + Hydroquinone (R01868, EC 1.3.5.2). Catalysed by dihydroorotate dehydrogenase: DHODH (104023604).
Step 5: Orotate + 5-Phospho-alpha-D-ribose 1-diphosphate <=> Orotidine 5'-phosphate. Orotidine 5'-phosphate + Diphosphate <=> Orotate + 5-Phospho-alpha-D-ribose 1-diphosphate (R01870, EC 2.4.2.10). Catalysed by uridine monophosphate synthetase: UMPS (104020273).
Step 6: Orotidine 5'-phosphate <=> UMP. Orotidine 5'-phosphate <=> UMP + CO2 (R00965, EC 4.1.1.23). Catalysed by uridine monophosphate synthetase: UMPS.

[Reaction sequence 91 (genes listed for only part of it)]
Step 1: L-Tryptophan <=> L-Formylkynurenine. L-Tryptophan + Oxygen <=> L-Formylkynurenine (R00678, EC 1.13.11.11, 1.13.11.52). Catalysed by tryptophan 2,3-dioxygenase: TDO2 (104021241); indoleamine 2,3-dioxygenase: IDO2 (104016072).
Step 2: L-Formylkynurenine <=> L-Kynurenine. Reaction R01959. No gene is listed for this step.
Step 3: L-Kynurenine <=> 3-Hydroxy-L-kynurenine. L-Kynurenine + Oxygen + NADPH + H+ <=> 3-Hydroxy-L-kynurenine + NADP+ + H2O (R01960, EC 1.14.13.9). Catalysed by kynurenine 3-monooxygenase: KMO (104013640).
Step 4: 3-Hydroxy-L-kynurenine <=> 3-Hydroxyanthranilate. 3-Hydroxy-L-kynurenine + H2O <=> 3-Hydroxyanthranilate + L-Alanine (R02668, EC 3.7.1.3). Catalysed by kynureninase: KYNU (104009766).
Step 5: 3-Hydroxyanthranilate <=> 2-Amino-3-carboxymuconate semialdehyde. 3-Hydroxyanthranilate + Oxygen <=> 2-Amino-3-carboxymuconate semialdehyde (R02665, EC 1.13.11.6). Catalysed by 3-hydroxyanthranilate 3,4-dioxygenase: HAAO (104019689).
Step 6: 2-Amino-3-carboxymuconate semialdehyde <=> 2-Aminomuconate semialdehyde. 2-Amino-3-carboxymuconate semialdehyde <=> 2-Aminomuconate semialdehyde + CO2 (R04323, EC 4.1.1.45). Catalysed by aminocarboxymuconate-semialdehyde decarboxylase: ACMSD (104009752).
Step 7: 2-Aminomuconate semialdehyde <=> 2-Aminomuconate. 2-Aminomuconate semialdehyde + NAD+ + H2O <=> 2-Aminomuconate + H+ + NADH (R03889, EC 1.2.1.32). Catalysed by aminomuconate-semialdehyde dehydrogenase: ALDH8A1 (104008825).

[Reaction sequence 92 (genes listed for only part of it)]
Step 1: Propanoyl-CoA <=> Propenoyl-CoA. Electron-transferring flavoprotein + Propanoyl-CoA <=> Reduced electron-transferring flavoprotein + Propenoyl-CoA (R04432, EC 1.3.8.1). Catalysed by butyryl-CoA dehydrogenase: ACADS. Alternatively: Propanoyl-CoA + Oxygen <=> Propenoyl-CoA + Hydrogen peroxide (R12356, EC 1.3.3.6). Catalysed by acyl-CoA oxidase: ACOX3, ACOX1.
Step 2: Propenoyl-CoA <=> 3-Hydroxypropionyl-CoA. 3-Hydroxypropionyl-CoA <=> Propenoyl-CoA + H2O (R03045, EC 4.2.1.17). Catalysed by enoyl-CoA hydratase: ECHS1; enoyl-CoA hydratase / 3-hydroxyacyl-CoA dehydrogenase / 3,2-trans-enoyl-CoA isomerase: EHHADH; enoyl-CoA hydratase / long-chain 3-hydroxyacyl-CoA dehydrogenase: HADHA.
Step 3: 3-Hydroxypropionyl-CoA <=> 3-Hydroxypropanoate. 3-Hydroxypropanoate + CoA <=> 3-Hydroxypropionyl-CoA + H2O (R03158, EC 3.1.2.4). Catalysed by 3-hydroxyisobutyryl-CoA hydrolase: HIBCH (104014305).
Step 4: 3-Hydroxypropanoate <=> 3-Oxopropanoate. Reaction R01608. No gene is listed for this step.
Step 5: 3-Oxopropanoate <=> Acetyl-CoA. 3-Oxopropanoate + CoA + NAD+ <=> Acetyl-CoA + CO2 + NADH + H+ (R00705, EC 1.2.1.18, 1.2.1.27). Catalysed by malonate-semialdehyde dehydrogenase (acetylating) / methylmalonate-semialdehyde dehydrogenase: ALDH6A1 (104020985). Alternatively: 3-Oxopropanoate + CoA + NADP+ <=> Acetyl-CoA + CO2 + NADPH + H+ (R00706, EC 1.2.1.18). Catalysed by malonate-semialdehyde dehydrogenase (acetylating) / methylmalonate-semialdehyde dehydrogenase: ALDH6A1.

[Reaction sequence 93 (genes listed for only part of it)]
Step 1: Acetyl-CoA <=> Acetoacetyl-CoA. Reaction R00238 (ACAT2, ACAT1, ACAA2, HADHB, ACAA1), as in step 28 of reaction sequence 2.
Step 2: Acetoacetyl-CoA + Acetyl-CoA <=> (S)-3-Hydroxy-3-methylglutaryl-CoA. (S)-3-Hydroxy-3-methylglutaryl-CoA + CoA <=> Acetyl-CoA + H2O + Acetoacetyl-CoA (R01978, EC 2.3.3.10). Catalysed by hydroxymethylglutaryl-CoA synthase: HMGCS2 (104010406), 104019155, HMGCS1 (104020635).
Step 3: (S)-3-Hydroxy-3-methylglutaryl-CoA <=> (R)-Mevalonate. (R)-Mevalonate + CoA + 2 NADP+ <=> (S)-3-Hydroxy-3-methylglutaryl-CoA + 2 NADPH + 2 H+ (R02082, EC 1.1.1.34). Catalysed by hydroxymethylglutaryl-CoA reductase (NADPH): HMGCR (104013038), 104017611.
Step 4: (R)-Mevalonate <=> (R)-5-Phosphomevalonate. ATP + (R)-Mevalonate <=> ADP + (R)-5-Phosphomevalonate (R02245, EC 2.7.1.36). Catalysed by mevalonate kinase: MVK (104019110).
Step 5: (R)-5-Phosphomevalonate <=> (R)-5-Diphosphomevalonate. Reaction R03245. No gene is listed for this step.
Step 6: (R)-5-Diphosphomevalonate <=> Isopentenyl diphosphate. ATP + (R)-5-Diphosphomevalonate <=> ADP + Orthophosphate + Isopentenyl diphosphate + CO2 (R01121, EC 4.1.1.33). Catalysed by diphosphomevalonate decarboxylase: MVD (104010123).
Step 7: Isopentenyl diphosphate <=> Dimethylallyl diphosphate (R01123, EC 5.3.3.2). Catalysed by isopentenyl-diphosphate Delta-isomerase: IDI1 (104022267).

[Reaction sequence 94 (genes listed for only part of it)]
Step 1: L-Tryptophan <=> L-Formylkynurenine. Reaction R00678 (TDO2, IDO2), as in step 1 of reaction sequence 91.
Step 2: L-Formylkynurenine <=> L-Kynurenine. Reaction R01959. No gene is listed for this step.
Step 3: L-Kynurenine <=> 3-Hydroxy-L-kynurenine. Reaction R01960 (KMO), as in step 3 of reaction sequence 91.
Step 4: 3-Hydroxy-L-kynurenine <=> 3-Hydroxyanthranilate. Reaction R02668 (KYNU), as in step 4 of reaction sequence 91.
Step 5: 3-Hydroxyanthranilate <=> 2-Amino-3-carboxymuconate semialdehyde. Reaction R02665 (HAAO), as in step 5 of reaction sequence 91.
Step 6: 2-Amino-3-carboxymuconate semialdehyde <=> Quinolinate. Quinolinate + H2O <=> 2-Amino-3-carboxymuconate semialdehyde (R04293). Non-enzymatic.
Step 7: Quinolinate <=> Nicotinate D-ribonucleotide. Reaction R03348. No gene is listed for this step.
Step 8: Nicotinate D-ribonucleotide <=> Deamino-NAD+. ATP + Nicotinate D-ribonucleotide <=> Diphosphate + Deamino-NAD+ (R03005, EC 2.7.7.1, 2.7.7.18). Catalysed by nicotinamide mononucleotide adenylyltransferase: NMNAT1 (104008983), NMNAT2 (104011350), NMNAT3 (104023662).
Step 9: Deamino-NAD+ <=> NAD+. ATP + Deamino-NAD+ + L-Glutamine + H2O <=> AMP + Diphosphate + NAD+ + L-Glutamate (R00257, EC 6.3.5.1). Catalysed by NAD+ synthase (glutamine-hydrolysing): NADSYN1 (104009495).

[Reaction sequence 95 (genes listed for only part of it)]
Step 1: [Protein]-L-serine + UDP-N-acetyl-D-galactosamine <=> Tn antigen. UDP-N-acetyl-D-galactosamine + [Protein]-L-serine <=> UDP + Tn antigen (R05907, EC 2.4.1.41). Catalysed by polypeptide N-acetylgalactosaminyltransferase: GALNT18 (104009448), GALNT3 (104009972), GALNT4 (104011640), GALNT13 (104012348), GALNT5 (104012367), GALNT17 (104012422), GALNT1 (104013417), GALNT15 (104013907), GALNT10 (104014256), GALNT11 (104014892), GALNT2 (104017790), GALNT12 (104018194), GALNT6 (104019188), GALNT14 (104019286), GALNT9 (104019928), GALNT16 (104020313), GALNTL6 (104021369), GALNT7 (104021370), GALNT8 (104021937).
Step 2: Tn antigen <=> Thomsen-Friedenreich antigen. UDP-D-galactose + Tn antigen <=> UDP + Thomsen-Friedenreich antigen (R05908, EC 2.4.1.122). Catalysed by glycoprotein-N-acetylgalactosamine 3-beta-galactosyltransferase: C1GALT1 (104012808), 104020509, 104021537; C1GALT1-specific chaperone 1: C1GALT1C1 (104019093).
Step 3: Thomsen-Friedenreich antigen <=> (Gal)1 (GalNAc)1 (GlcNAc)1 (Ser/Thr)1. UDP-N-acetyl-D-glucosamine + Thomsen-Friedenreich antigen <=> UDP + G00025 (R05912, EC 2.4.1.102). Catalysed by beta-1,3-galactosyl-O-glycosyl-glycoprotein beta-1,6-N-acetylglucosaminyltransferase: GCNT1 (104020877); N-acetylglucosaminyltransferase 3, mucin type: GCNT3 (104016834); beta-1,6-N-acetylglucosaminyltransferase 4: GCNT4 (104019301).
Step 4: From the product of step 1: Tn antigen <=> (GalNAc)1 (GlcNAc)1 (Ser/Thr)1. Reaction R05909. No gene is listed for this step.
Step 5: (GalNAc)1 (GlcNAc)1 (Ser/Thr)1 <=> (GalNAc)1 (GlcNAc)2 (Ser/Thr)1. UDP-N-acetyl-D-glucosamine + G00028 <=> UDP + G00029 (R05915, EC 2.4.1.148). Catalysed by N-acetylglucosaminyltransferase 3, mucin type: GCNT3.
Step 6: From the product of step 1: Tn antigen <=> (GalNAc)1 (GlcNAc)1 (Ser/Thr)1. UDP-N-acetyl-D-glucosamine + Tn antigen <=> UDP + G00031 (R05910, EC 2.4.1.102). Catalysed by beta-1,3-galactosyl-O-glycosyl-glycoprotein beta-1,6-N-acetylglucosaminyltransferase: GCNT1.

[Reaction sequence 96 (genes listed for only part of it)]
Step 1: Betaine <=> N,N-Dimethylglycine. Reaction R13016. No gene is listed for this step.
Step 2: N,N-Dimethylglycine <=> Sarcosine. Reaction R01565 (DMGDH), as in step 2 of reaction sequence 65.
Step 3: Sarcosine <=> Glycine. Sarcosine + H2O + Oxygen <=> Glycine + Formaldehyde + Hydrogen peroxide (R00610, EC 1.5.3.1). Catalysed by sarcosine oxidase / L-pipecolate oxidase: PIPOX (104012750).
Step 4: Glycine <=> L-Serine. Reaction R00945 (SHMT1, SHMT2), as in step 1 of reaction sequence 27.
Step 5: L-Serine <=> Pyruvate. L-Serine <=> Pyruvate + Ammonia (R00220, EC 4.3.1.17, 4.3.1.19). Catalysed by threonine dehydratase: 104015451; L-serine/L-threonine ammonia-lyase: SDSL (104011520).

[Reaction sequence 97 (genes listed for only part of it)]
Step 1: Progesterone <=> 17alpha-Hydroxyprogesterone. Progesterone + [Reduced NADPH---hemoprotein reductase] + Oxygen <=> 17alpha-Hydroxyprogesterone + [Oxidized NADPH---hemoprotein reductase] + H2O (R02211, EC 1.14.14.19). Catalysed by steroid 17alpha-monooxygenase / 17alpha-hydroxyprogesterone deacetylase: CYP17A1.
Step 2: 17alpha-Hydroxyprogesterone <=> 11-Deoxycortisol. Reaction R03326. No gene is listed for this step.
Step 3: 11-Deoxycortisol <=> Cortisol. Reaction R02843. No gene is listed for this step.
Step 4: Cortisol <=> Cortisone. Cortisol + NAD+ <=> Cortisone + NADH + H+ (R02834, EC 1.1.1.-). Catalysed by corticosteroid 11-beta-dehydrogenase isozyme 2: HSD11B2 (104017487). Alternatively: Cortisol + NADP+ <=> Cortisone + NADPH + H+ (R02836, EC 1.1.1.146). Catalysed by corticosteroid 11-beta-dehydrogenase isozyme 1: 104010310, 104010345, HSD11B1L (104016278).

[Reaction sequence 98 (genes listed for only part of it)]
Step 1: 1D-myo-Inositol 1,3,4,5-tetrakisphosphate <=> 1D-myo-Inositol 1,3,4-trisphosphate. 1D-myo-Inositol 1,3,4,5-tetrakisphosphate + H2O <=> 1D-myo-Inositol 1,3,4-trisphosphate + Orthophosphate (R03430, EC 3.1.3.56). Catalysed by inositol polyphosphate 5-phosphatase INPP5A: INPP5A (104013867); inositol polyphosphate 5-phosphatase INPP5J/K: INPP5K (104015977), INPP5J (104016328).
Step 2: 1D-myo-Inositol 1,3,4-trisphosphate <=> D-myo-Inositol 3,4-bisphosphate. Reaction R03427. No gene is listed for this step.
Step 3: D-myo-Inositol 3,4-bisphosphate <=> 1D-myo-Inositol 3-phosphate. D-myo-Inositol 3,4-bisphosphate + H2O <=> 1D-myo-Inositol 3-phosphate + Orthophosphate (R04372, EC 3.1.3.66). Catalysed by inositol polyphosphate-4-phosphatase: INPP4B (104015954), INPP4A (104019323).
Step 4: 1D-myo-Inositol 3-phosphate <=> myo-Inositol. 1D-myo-Inositol 3-phosphate + H2O <=> myo-Inositol + Orthophosphate (R01187, EC 3.1.3.25). Catalysed by myo-inositol-1(or 4)-monophosphatase: IMPA2 (104017689), IMPA1 (104018662).

[Reaction sequence 99 (genes listed for only part of it)]
Step 1: [Protein]-L-serine <=> (Xyl)1 (Ser)1. UDP-D-xylose + [Protein]-L-serine <=> UDP + G00154 (R05925, EC 2.4.2.26). Catalysed by protein xylosyltransferase: XYLT1 (104015168), XYLT2 (104020731).
Step 2: (Xyl)1 (Ser)1 <=> (Gal)1 (Xyl)1 (Ser)1. UDP-D-galactose + G00154 <=> UDP + G00155 (R05926, EC 2.4.1.133). Catalysed by xylosylprotein 4-beta-galactosyltransferase: B4GALT7 (104019007).
Step 3: (Gal)1 (Xyl)1 (Ser)1 <=> (Gal)2 (Xyl)1 (Ser)1. UDP-D-galactose + G00155 <=> UDP + G00156 (R05927, EC 2.4.1.134). Catalysed by galactosylxylosylprotein 3-beta-galactosyltransferase: B3GALT6 (104009059).
Step 4: (Gal)2 (Xyl)1 (Ser)1 <=> (Gal)2 (GlcA)1 (Xyl)1 (Ser)1. Reaction R05928. No gene is listed for this step.

[Reaction sequence 100 (genes listed for only part of it)]
Step 1: Octanoyl-[acp] <=> [Lipoyl-carrier protein E2]-N6-octanoyl-L-lysine. Octanoyl-[acp] + Lipoyl-carrier protein E2 <=> [Lipoyl-carrier protein E2]-N6-octanoyl-L-lysine + Acyl-carrier protein (R12427, EC 2.3.1.181). Catalysed by lipoyltransferase 1: LIPT1 (104019328).
Step 2: [Lipoyl-carrier protein E2]-N6-octanoyl-L-lysine <=> Enzyme N6-(dihydrolipoyl)lysine. [Lipoyl-carrier protein E2]-N6-octanoyl-L-lysine + [Fe-S] cluster scaffold protein carrying a [4Fe-4S]2+ cluster + 2 S-Adenosyl-L-methionine + 2 Reduced [2Fe-2S] ferredoxin + 8 H+ <=> Enzyme N6-(dihydrolipoyl)lysine + [Fe-S] cluster scaffold protein + 2 Hydrogen sulfide + 4 Fe2+ + 2 L-Methionine + 2 5'-Deoxyadenosine + 2 Oxidized [2Fe-2S] ferredoxin (R12423, EC 2.8.1.8). Catalysed by lipoyl synthase: LIAS (104009819).
Step 3: From the substrate of step 1: Octanoyl-[acp] <=> [Glycine cleavage system H]-N6-octanoyl-L-lysine. Reaction R12428. No gene is listed for this step.
Step 4: [Glycine cleavage system H]-N6-octanoyl-L-lysine <=> Dihydrolipoylprotein. [Glycine cleavage system H]-N6-octanoyl-L-lysine + [Fe-S] cluster scaffold protein carrying a [4Fe-4S]2+ cluster + 2 S-Adenosyl-L-methionine + 2 Reduced [2Fe-2S] ferredoxin + 8 H+ <=> Dihydrolipoylprotein + [Fe-S] cluster scaffold protein + 2 Hydrogen sulfide + 4 Fe2+ + 2 L-Methionine + 2 5'-Deoxyadenosine + 2 Oxidized [2Fe-2S] ferredoxin (R12424, EC 2.8.1.8). Catalysed by lipoyl synthase: LIAS.

[Reaction sequence 101 (genes listed for only part of it)]
Step 1: Cholic acid <=> Choloyl-CoA. Reaction R02794. No gene is listed for this step.
Step 2: Choloyl-CoA <=> Taurocholate. Choloyl-CoA + Taurine <=> CoA + Taurocholate (R03720, EC 2.3.1.65). Catalysed by bile acid-CoA:amino acid N-acyltransferase: BAAT.
Step 3: From the product of step 1: Choloyl-CoA <=> Glycocholate. Choloyl-CoA + Glycine <=> CoA + Glycocholate (R03718, EC 2.3.1.65). Catalysed by bile acid-CoA:amino acid N-acyltransferase: BAAT.

[Reaction sequence 102 (genes listed for only part of it)]
Step 1: Phosphatidate <=> CDP-diacylglycerol. CTP + Phosphatidate <=> Diphosphate + CDP-diacylglycerol (R01799, EC 2.7.7.41). Catalysed by phosphatidate cytidylyltransferase: CDS2 (104017523), CDS1 (104021574).
Step 2: CDP-diacylglycerol <=> Phosphatidylserine. Reaction R01800. No gene is listed for this step.
Step 3: Phosphatidylserine <=> Phosphatidylethanolamine. Phosphatidylserine <=> Phosphatidylethanolamine + CO2 (R02055, EC 4.1.1.65). Catalysed by phosphatidylserine decarboxylase: PISD (104011451).

[Further reactions]
- Obtusifoliol <=> 4alpha-Methyl-5alpha-ergosta-8,14,24(28)-trien-3beta-ol. Obtusifoliol + 3 [Reduced NADPH---hemoprotein reductase] + 3 Oxygen <=> 4alpha-Methyl-5alpha-ergosta-8,14,24(28)-trien-3beta-ol + Formate + 3 [Oxidized NADPH---hemoprotein reductase] + 4 H2O (R05731, EC 1.14.14.154). Catalysed by sterol 14alpha-demethylase: CYP51A1.
- Delta7-Avenasterol <=> 5-Dehydroavenasterol. Delta7-Avenasterol + 2 Ferrocytochrome b5 + Oxygen + 2 H+ <=> 5-Dehydroavenasterol + 2 Ferricytochrome b5 + 2 H2O (R07486, EC 1.14.19.20). Catalysed by Delta7-sterol 5-desaturase: SC5D.
- 5-Dehydroavenasterol <=> Isofucosterol (R07487, EC 1.3.1.21). Catalysed by 7-dehydrocholesterol reductase: DHCR7.
- Isofucosterol <=> beta-Sitosterol. Isofucosterol + NADPH + H+ <=> beta-Sitosterol + NADP+ (R07488, EC 1.3.1.-). Catalysed by Delta24-sterol reductase: DHCR24.
- Episterol <=> 5-Dehydroepisterol. Episterol + 2 Ferrocytochrome b5 + Oxygen + 2 H+ <=> 5-Dehydroepisterol + 2 Ferricytochrome b5 + 2 H2O (R07491, EC 1.14.19.20). Catalysed by Delta7-sterol 5-desaturase: SC5D.
- 5-Dehydroepisterol <=> 24-Methylenecholesterol (R07492, EC 1.3.1.21). Catalysed by 7-dehydrocholesterol reductase: DHCR7.
- 24-Methylenecholesterol <=> Campesterol. 24-Methylenecholesterol + NADPH + H+ <=> Campesterol + NADP+ (R07493, EC 1.3.1.-). Catalysed by Delta24-sterol reductase: DHCR24.
- (3S)-Citramalyl-CoA <=> Acetyl-CoA + Pyruvate (R00237, EC 4.1.3.25). Catalysed by (S)-citramalyl-CoA lyase: CLYBL (104022961).
- OPC8-CoA <=> trans-2-Enoyl-OPC8-CoA. OPC8-CoA + FAD <=> trans-2-Enoyl-OPC8-CoA + FADH2 (R07888, EC 1.3.3.6). Catalysed by acyl-CoA oxidase: ACOX3, ACOX1.
- 3-Oxo-OPC8-CoA <=> OPC6-CoA. OPC6-CoA + Acetyl-CoA <=> CoA + 3-Oxo-OPC8-CoA (R07891, EC 2.3.1.16). Catalysed by acetyl-CoA acyltransferase 1: ACAA1.
- OPC6-CoA <=> trans-2-Enoyl-OPC6-CoA. OPC6-CoA + FAD <=> trans-2-Enoyl-OPC6-CoA + FADH2 (R07892, EC 1.3.3.6). Catalysed by acyl-CoA oxidase: ACOX3, ACOX1.
- 3-Oxo-OPC6-CoA <=> OPC4-CoA. OPC4-CoA + Acetyl-CoA <=> CoA + 3-Oxo-OPC6-CoA (R07895, EC 2.3.1.16). Catalysed by acetyl-CoA acyltransferase 1: ACAA1.
- OPC4-CoA <=> trans-2-Enoyl-OPC4-CoA. OPC4-CoA + FAD <=> trans-2-Enoyl-OPC4-CoA + FADH2 (R07896, EC 1.3.3.6). Catalysed by acyl-CoA oxidase: ACOX3, ACOX1.
- 3-Oxo-OPC4-CoA <=> (+)-7-Isojasmonic acid CoA. (+)-7-Isojasmonic acid CoA + Acetyl-CoA <=> CoA + 3-Oxo-OPC4-CoA (R07899, EC 2.3.1.16). Catalysed by acetyl-CoA acyltransferase 1: ACAA1.
- Citrate <=> Acetyl-CoA. ATP + Citrate + CoA <=> ADP + Orthophosphate + Acetyl-CoA + Oxaloacetate (R00352, EC 2.3.3.8). Catalysed by ATP citrate (pro-S)-lyase: ACLY (104009868).
- (2S)-Ethylmalonyl-CoA <=> (2R)-Ethylmalonyl-CoA (R09979, EC 5.1.99.1). Catalysed by methylmalonyl-CoA/ethylmalonyl-CoA epimerase: MCEE.
- 2-Oxoglutarate <=> L-Glutamate. L-Glutamate + NADP+ + H2O <=> 2-Oxoglutarate + Ammonia + NADPH + H+ (R00248, EC 1.4.1.3). Catalysed by glutamate dehydrogenase (NAD(P)+): GLUD1 (104013532), 104018988.
- D-Erythrose 4-phosphate + Glycerone phosphate <=> Sedoheptulose 1,7-bisphosphate. Sedoheptulose 1,7-bisphosphate <=> Glycerone phosphate + D-Erythrose 4-phosphate (R01829, EC 4.1.2.13). Catalysed by fructose-bisphosphate aldolase, class I: ALDOC, ALDOB.
- 3-Methyl-2-oxobutanoic acid <=> L-Valine. L-Valine + 2-Oxoglutarate <=> 3-Methyl-2-oxobutanoic acid + L-Glutamate (R01214, EC 2.6.1.42). Catalysed by branched-chain amino acid aminotransferase: BCAT1.
- (S)-3-Methyl-2-oxopentanoic acid <=> L-Isoleucine. L-Isoleucine + 2-Oxoglutarate <=> (S)-3-Methyl-2-oxopentanoic acid + L-Glutamate (R02199, EC 2.6.1.42). Catalysed by branched-chain amino acid aminotransferase: BCAT1.
- D-Glycerate <=> 2-Phospho-D-glycerate. D-Glycerate + ATP <=> 2-Phospho-D-glycerate + ADP (R08572, EC 2.7.1.165). Catalysed by glycerate 2-kinase: GLYCTK (104008735).
- Malonyl-[acp] methyl ester <=> 3-Ketoglutaryl-[acp] methyl ester. Malonyl-[acp] methyl ester + Malonyl-[acyl-carrier protein] <=> 3-Ketoglutaryl-[acp] methyl ester + CO2 + Acyl-carrier protein (R10115, EC 2.3.1.179). Catalysed by 3-oxoacyl-[acyl-carrier-protein] synthase II: OXSM.
- Glutaryl-[acp] methyl ester <=> 3-Ketopimeloyl-[acp] methyl ester. Glutaryl-[acp] methyl ester + Malonyl-[acyl-carrier protein] <=> 3-Ketopimeloyl-[acp] methyl ester + CO2 + Acyl-carrier protein (R10119, EC 2.3.1.179). Catalysed by 3-oxoacyl-[acyl-carrier-protein] synthase II: OXSM.
- alpha-D-Sedoheptulopyranose 7-phosphate <=> 2-epi-5-epi-Valiolone. alpha-D-Sedoheptulopyranose 7-phosphate <=> 2-epi-5-epi-Valiolone + Orthophosphate (R10937, EC 4.2.3.152). Catalysed by 2-epi-5-epi-valiolone synthase: 104017000.
- Dodecanoyl-[acyl-carrier protein] <=> Dodecanoic acid. Dodecanoyl-[acyl-carrier protein] + H2O <=> Acyl-carrier protein + Dodecanoic acid (R04014, EC 3.1.2.21). Catalysed by medium-chain acyl-[acyl-carrier-protein] hydrolase: OLAH (104022905).
- Uridine <=> alpha-D-Ribose 1-phosphate. Uridine + Orthophosphate <=> Uracil + alpha-D-Ribose 1-phosphate (R01876, EC 2.4.2.3). Catalysed by uridine phosphorylase: UPP2 (104012369), UPP1 (104018875).
- Riboflavin <=> FMN. ATP + Riboflavin <=> ADP + FMN (R00549, EC 2.7.1.26). Catalysed by riboflavin kinase: 104008678, RFK (104020888).
- FMN <=> FAD. ATP + FMN <=> Diphosphate + FAD (R00161, EC 2.7.7.2). Catalysed by FAD synthetase: FLAD1 (104012375).
- 5-Methoxy-2-methyl-3-(all-trans-polyprenyl)benzene-1,4-diol <=> 3-Demethylubiquinol. 5-Methoxy-2-methyl-3-(all-trans-polyprenyl)benzene-1,4-diol + Reduced acceptor + Oxygen <=> 3-Demethylubiquinol + Acceptor + H2O (R12067, EC 1.14.99.60). Catalysed by 3-demethoxyubiquinol 3-hydroxylase: COQ7.
- L-Cystathionine <=> L-Homocysteine. L-Cystathionine + H2O <=> L-Homocysteine + Ammonia + Pyruvate (R01286, EC 4.4.1.13). Catalysed by kynurenine---oxoglutarate transaminase / cysteine-S-conjugate beta-lyase / glutamine---phenylpyruvate transaminase: KYAT3 (104015478), KYAT1 (104023148).
- L-Homocysteine <=> L-Methionine. 5-Methyltetrahydrofolate + L-Homocysteine <=> Tetrahydrofolate + L-Methionine (R00946, EC 2.1.1.13). Catalysed by 5-methyltetrahydrofolate--homocysteine methyltransferase: MTR (104011378).
- 5-Carboxy-2-pentenoyl-CoA <=> (3S)-3-Hydroxyadipyl-CoA. 5-Carboxy-2-pentenoyl-CoA + H2O <=> (3S)-3-Hydroxyadipyl-CoA (R06942, EC 4.2.1.17). Catalysed by enoyl-CoA hydratase: ECHS1; enoyl-CoA hydratase / 3-hydroxyacyl-CoA dehydrogenase / 3,2-trans-enoyl-CoA isomerase: EHHADH; enoyl-CoA hydratase / long-chain 3-hydroxyacyl-CoA dehydrogenase: HADHA.
- (3S)-3-Hydroxyadipyl-CoA <=> 3-Oxoadipyl-CoA. (3S)-3-Hydroxyadipyl-CoA + NAD+ <=> 3-Oxoadipyl-CoA + NADH + H+ (R06941, EC 1.1.1.35). Catalysed by 3-hydroxyacyl-CoA dehydrogenase: HADH; enoyl-CoA hydratase / 3-hydroxyacyl-CoA dehydrogenase / 3,2-trans-enoyl-CoA isomerase: EHHADH.
- Coproporphyrin III <=> Fe-coproporphyrin III. Fe-coproporphyrin III + 2 H+ <=> Coproporphyrin III + Fe2+ (R11329, EC 4.99.1.9). Catalysed by protoporphyrin/coproporphyrin ferrochelatase: FECH.
- D-Fructose 6-phosphate <=> D-Mannose 6-phosphate. D-Mannose 6-phosphate <=> D-Fructose 6-phosphate (R00772, EC 5.3.1.8). Catalysed by mannose-6-phosphate isomerase: MPI (104016805).
- Oxaloacetate <=> L-Aspartate. L-Aspartate + 2-Oxoglutarate <=> Oxaloacetate + L-Glutamate (R00355, EC 2.6.1.1). Catalysed by aspartate aminotransferase, cytoplasmic: GOT1; aspartate aminotransferase, mitochondrial: GOT2.
- Pyruvate <=> L-Alanine. L-Alanine + 2-Oxoglutarate <=> Pyruvate + L-Glutamate (R00258, EC 2.6.1.2). Catalysed by alanine transaminase: GPT2 (104011278).
- Glycine <=> 5-Aminolevulinate. Succinyl-CoA + Glycine <=> 5-Aminolevulinate + CoA + CO2 (R00830, EC 2.3.1.37). Catalysed by 5-aminolevulinate synthase: ALAS1 (104008696).
- (R)-4'-Phosphopantothenoyl-L-cysteine <=> Pantetheine 4'-phosphate. (R)-4'-Phosphopantothenoyl-L-cysteine <=> Pantetheine 4'-phosphate + CO2 (R03269, EC 4.1.1.36). Catalysed by phosphopantothenoylcysteine decarboxylase: PPCDC (104016725).
- Pantetheine 4'-phosphate <=> Dephospho-CoA. ATP + Pantetheine 4'-phosphate <=> Diphosphate + Dephospho-CoA (R03035, EC 2.7.7.3). Catalysed by phosphopantetheine adenylyltransferase / dephospho-CoA kinase: COASY (104009929).
- 7,8-Dihydroneopterin 3'-triphosphate <=> 6-Carboxy-5,6,7,8-tetrahydropterin. 7,8-Dihydroneopterin 3'-triphosphate + H2O <=> 6-Carboxy-5,6,7,8-tetrahydropterin + Acetaldehyde + Triphosphate (R09959, EC 4.1.2.50). Catalysed by 6-pyruvoyltetrahydropterin/6-carboxytetrahydropterin synthase: PTS.
- Acetate <=> Acetyl-CoA. ATP + Acetate + CoA <=> AMP + Diphosphate + Acetyl-CoA (R00235, EC 6.2.1.1). Catalysed by acetyl-CoA synthetase: ACSS1 (104015811), ACSS2 (104019926), 104021025.

Name of this pathway: Metabolic pathways - Nipponia nippon (crested ibis)
KEGG pathway nni01100
